Cucumber (AsaLap/PlantGEMs): Biosynthesis of steroids
Organism: an organism or community that the file does not name
48 reactions and 78 genes.

1. phytoene dehydrogenase, chloroplast / phytoene desaturase (PDS) (R04786_c), EC 1.14.99.-
   Phytoene => Phytofluene + Hydrogen  (cytosol)
   Genes: CsGy4G002600.1

2. phytoene dehydrogenase, chloroplast / phytoene desaturase (PDS) (R04787_c), EC 1.14.99.-
   Phytofluene <=> zeta-Carotene  (cytosol)
   Genes: CsGy4G002600.1

3. zeta-carotene desaturase (ZDS1) / carotene 7,8-desaturase (R04798_c), EC 1.14.99.30
   zeta-Carotene => Neurosporene + Hydrogen  (cytosol)
   Genes: CsGy1G032330.1

4. zeta-carotene desaturase (ZDS1) / carotene 7,8-desaturase (R04800_c), EC 1.14.99.30
   Neurosporene + Reduced acceptor + Oxygen_c => Lycopene + Acceptor + 2 H2O_c  (cytosol)
   Genes: CsGy1G032330.1

5. lycopene beta cyclase (LYC) (R04801_c), EC 1.14.-.-
   Neurosporene + Acceptor + H+_c => beta-Zeacarotene + Reduced acceptor  (cytosol)
   Genes: CsGy6G008710.1 or CsGy6G000610.1 or CsGy5G002570.1 or CsGy1G023220.1 or CsGy6G033220.1 or CsGy6G019300.1 or CsGy1G005970.1 or CsGy5G020970.1 or CsGy6G008710.1 or CsGy2G015280.1 or CsGy6G030930.1 or CsGy5G021450.1 or CsGy5G021480.1 or CsGy5G021500.1 or CsGy5G021450.1 or CsGy5G021450.1 or CsGy5G028960.1 or CsGy4G017590.1 or CsGy1G009070.1 or CsGy1G005120.1 or CsGy3G031870.1 or CsGy3G035100.1 or CsGy1G012000.1 or CsGy6G031100.1 or CsGy7G000280.1 or CsGy6G030930.1 or CsGy6G007170.1 or CsGy6G027950.1 or CsGy6G027940.1 or CsGy2G026350.1 or CsGy6G007150.1 or CsGy2G026270.1 or CsGy2G026260.1 or CsGy6G027920.1 or CsGy6G027940.1 or CsGy6G027930.1 or CsGy6G027950.1 or CsGy6G027920.1 or CsGy6G007170.1 or CsGy2G026350.1 or CsGy2G026270.1 or CsGy2G026360.1 or CsGy6G027940.1 or CsGy6G027950.1 or CsGy6G027930.1 or CsGy6G007170.1 or CsGy6G027920.1 or CsGy2G026350.1 or CsGy2G026330.1 or CsGy2G026270.1 or CsGy2G026260.1 or CsGy6G027940.1 or CsGy6G027930.1 or CsGy6G027950.1 or CsGy6G027920.1 or CsGy6G007170.1 or CsGy2G026270.1 or CsGy2G026330.1 or CsGy2G026350.1 or CsGy2G026260.1 or CsGy2G026360.1 or CsGy6G007150.1 or CsGy6G027940.1 or CsGy6G027930.1 or CsGy6G027950.1 or CsGy6G007170.1 or CsGy6G027920.1 or CsGy2G026270.1 or CsGy2G026260.1 or CsGy2G026350.1 or CsGy6G007150.1 or CsGy2G026360.1 or CsGy6G027950.1 or CsGy6G027940.1 or CsGy6G027930.1 or CsGy6G007170.1 or CsGy6G027920.1 or CsGy2G026270.1 or CsGy2G026330.1 or CsGy2G026260.1 or CsGy2G026350.1 or CsGy2G026360.1 or CsGy6G007150.1 or CsGy6G007170.1 or CsGy6G027950.1 or CsGy2G026270.1 or CsGy6G027950.1 or CsGy6G027940.1 or CsGy6G027950.1 or CsGy6G031100.1 or CsGy7G000280.1 or CsGy5G025950.1 or CsGy6G003790.1 or CsGy5G025950.1 or CsGy6G003790.1 or CsGy5G007880.1 or CsGy2G015280.1 or CsGy7G017240.1 or CsGy5G028960.1 or CsGy4G017590.1 or CsGy6G027940.1 or CsGy6G027930.1 or CsGy6G027950.1 or CsGy2G026260.1 or CsGy6G027920.1 or CsGy1G023220.1 or CsGy6G000610.1 or CsGy5G002570.1

6. lycopene beta cyclase (LYC) (R03824_c), EC 1.14.-.-
   gamma-Carotene + Reduced acceptor + H+_c => beta-Carotene + Acceptor  (cytosol)
   Genes: CsGy6G008710.1 or CsGy6G000610.1 or CsGy5G002570.1 or CsGy1G023220.1 or CsGy6G033220.1 or CsGy6G019300.1 or CsGy1G005970.1 or CsGy5G020970.1 or CsGy6G008710.1 or CsGy2G015280.1 or CsGy6G030930.1 or CsGy5G021450.1 or CsGy5G021480.1 or CsGy5G021500.1 or CsGy5G021450.1 or CsGy5G021450.1 or CsGy5G028960.1 or CsGy4G017590.1 or CsGy1G009070.1 or CsGy1G005120.1 or CsGy3G031870.1 or CsGy3G035100.1 or CsGy1G012000.1 or CsGy6G031100.1 or CsGy7G000280.1 or CsGy6G030930.1 or CsGy6G007170.1 or CsGy6G027950.1 or CsGy6G027940.1 or CsGy2G026350.1 or CsGy6G007150.1 or CsGy2G026270.1 or CsGy2G026260.1 or CsGy6G027920.1 or CsGy6G027940.1 or CsGy6G027930.1 or CsGy6G027950.1 or CsGy6G027920.1 or CsGy6G007170.1 or CsGy2G026350.1 or CsGy2G026270.1 or CsGy2G026360.1 or CsGy6G027940.1 or CsGy6G027950.1 or CsGy6G027930.1 or CsGy6G007170.1 or CsGy6G027920.1 or CsGy2G026350.1 or CsGy2G026330.1 or CsGy2G026270.1 or CsGy2G026260.1 or CsGy6G027940.1 or CsGy6G027930.1 or CsGy6G027950.1 or CsGy6G027920.1 or CsGy6G007170.1 or CsGy2G026270.1 or CsGy2G026330.1 or CsGy2G026350.1 or CsGy2G026260.1 or CsGy2G026360.1 or CsGy6G007150.1 or CsGy6G027940.1 or CsGy6G027930.1 or CsGy6G027950.1 or CsGy6G007170.1 or CsGy6G027920.1 or CsGy2G026270.1 or CsGy2G026260.1 or CsGy2G026350.1 or CsGy6G007150.1 or CsGy2G026360.1 or CsGy6G027950.1 or CsGy6G027940.1 or CsGy6G027930.1 or CsGy6G007170.1 or CsGy6G027920.1 or CsGy2G026270.1 or CsGy2G026330.1 or CsGy2G026260.1 or CsGy2G026350.1 or CsGy2G026360.1 or CsGy6G007150.1 or CsGy6G007170.1 or CsGy6G027950.1 or CsGy2G026270.1 or CsGy6G027950.1 or CsGy6G027940.1 or CsGy6G027950.1 or CsGy6G031100.1 or CsGy7G000280.1 or CsGy5G025950.1 or CsGy6G003790.1 or CsGy5G025950.1 or CsGy6G003790.1 or CsGy5G007880.1 or CsGy2G015280.1 or CsGy7G017240.1 or CsGy5G028960.1 or CsGy4G017590.1 or CsGy6G027940.1 or CsGy6G027930.1 or CsGy6G027950.1 or CsGy2G026260.1 or CsGy6G027920.1 or CsGy1G023220.1 or CsGy6G000610.1 or CsGy5G002570.1

7. zeta-carotene desaturase (ZDS1) / carotene 7,8-desaturase (R04803_c), EC 1.14.99.30
   beta-Zeacarotene + Acceptor => gamma-Carotene + Hydrogen + Reduced acceptor  (cytosol)
   Genes: CsGy1G032330.1

8. lycopene beta cyclase (LYC) (R05341_c), EC 1.14.-.-
   Lycopene <=> gamma-Carotene  (cytosol)
   Genes: CsGy6G008710.1 or CsGy6G000610.1 or CsGy5G002570.1 or CsGy1G023220.1 or CsGy6G033220.1 or CsGy6G019300.1 or CsGy1G005970.1 or CsGy5G020970.1 or CsGy6G008710.1 or CsGy2G015280.1 or CsGy6G030930.1 or CsGy5G021450.1 or CsGy5G021480.1 or CsGy5G021500.1 or CsGy5G021450.1 or CsGy5G021450.1 or CsGy5G028960.1 or CsGy4G017590.1 or CsGy1G009070.1 or CsGy1G005120.1 or CsGy3G031870.1 or CsGy3G035100.1 or CsGy1G012000.1 or CsGy6G031100.1 or CsGy7G000280.1 or CsGy6G030930.1 or CsGy6G007170.1 or CsGy6G027950.1 or CsGy6G027940.1 or CsGy2G026350.1 or CsGy6G007150.1 or CsGy2G026270.1 or CsGy2G026260.1 or CsGy6G027920.1 or CsGy6G027940.1 or CsGy6G027930.1 or CsGy6G027950.1 or CsGy6G027920.1 or CsGy6G007170.1 or CsGy2G026350.1 or CsGy2G026270.1 or CsGy2G026360.1 or CsGy6G027940.1 or CsGy6G027950.1 or CsGy6G027930.1 or CsGy6G007170.1 or CsGy6G027920.1 or CsGy2G026350.1 or CsGy2G026330.1 or CsGy2G026270.1 or CsGy2G026260.1 or CsGy6G027940.1 or CsGy6G027930.1 or CsGy6G027950.1 or CsGy6G027920.1 or CsGy6G007170.1 or CsGy2G026270.1 or CsGy2G026330.1 or CsGy2G026350.1 or CsGy2G026260.1 or CsGy2G026360.1 or CsGy6G007150.1 or CsGy6G027940.1 or CsGy6G027930.1 or CsGy6G027950.1 or CsGy6G007170.1 or CsGy6G027920.1 or CsGy2G026270.1 or CsGy2G026260.1 or CsGy2G026350.1 or CsGy6G007150.1 or CsGy2G026360.1 or CsGy6G027950.1 or CsGy6G027940.1 or CsGy6G027930.1 or CsGy6G007170.1 or CsGy6G027920.1 or CsGy2G026270.1 or CsGy2G026330.1 or CsGy2G026260.1 or CsGy2G026350.1 or CsGy2G026360.1 or CsGy6G007150.1 or CsGy6G007170.1 or CsGy6G027950.1 or CsGy2G026270.1 or CsGy6G027950.1 or CsGy6G027940.1 or CsGy6G027950.1 or CsGy6G031100.1 or CsGy7G000280.1 or CsGy5G025950.1 or CsGy6G003790.1 or CsGy5G025950.1 or CsGy6G003790.1 or CsGy5G007880.1 or CsGy2G015280.1 or CsGy7G017240.1 or CsGy5G028960.1 or CsGy4G017590.1 or CsGy6G027940.1 or CsGy6G027930.1 or CsGy6G027950.1 or CsGy2G026260.1 or CsGy6G027920.1 or CsGy1G023220.1 or CsGy6G000610.1 or CsGy5G002570.1

9. lycopene epsilon cyclase (R06965_c), EC 1.14.-.-
   gamma-Carotene => alpha-Carotene  (cytosol)
   Genes: CsGy6G008710.1 or CsGy6G000610.1 or CsGy5G002570.1 or CsGy1G023220.1 or CsGy6G033220.1 or CsGy6G019300.1 or CsGy1G005970.1 or CsGy5G020970.1 or CsGy6G008710.1 or CsGy2G015280.1 or CsGy6G030930.1 or CsGy5G021450.1 or CsGy5G021480.1 or CsGy5G021500.1 or CsGy5G021450.1 or CsGy5G021450.1 or CsGy5G028960.1 or CsGy4G017590.1 or CsGy1G009070.1 or CsGy1G005120.1 or CsGy3G031870.1 or CsGy3G035100.1 or CsGy1G012000.1 or CsGy6G031100.1 or CsGy7G000280.1 or CsGy6G030930.1 or CsGy6G007170.1 or CsGy6G027950.1 or CsGy6G027940.1 or CsGy2G026350.1 or CsGy6G007150.1 or CsGy2G026270.1 or CsGy2G026260.1 or CsGy6G027920.1 or CsGy6G027940.1 or CsGy6G027930.1 or CsGy6G027950.1 or CsGy6G027920.1 or CsGy6G007170.1 or CsGy2G026350.1 or CsGy2G026270.1 or CsGy2G026360.1 or CsGy6G027940.1 or CsGy6G027950.1 or CsGy6G027930.1 or CsGy6G007170.1 or CsGy6G027920.1 or CsGy2G026350.1 or CsGy2G026330.1 or CsGy2G026270.1 or CsGy2G026260.1 or CsGy6G027940.1 or CsGy6G027930.1 or CsGy6G027950.1 or CsGy6G027920.1 or CsGy6G007170.1 or CsGy2G026270.1 or CsGy2G026330.1 or CsGy2G026350.1 or CsGy2G026260.1 or CsGy2G026360.1 or CsGy6G007150.1 or CsGy6G027940.1 or CsGy6G027930.1 or CsGy6G027950.1 or CsGy6G007170.1 or CsGy6G027920.1 or CsGy2G026270.1 or CsGy2G026260.1 or CsGy2G026350.1 or CsGy6G007150.1 or CsGy2G026360.1 or CsGy6G027950.1 or CsGy6G027940.1 or CsGy6G027930.1 or CsGy6G007170.1 or CsGy6G027920.1 or CsGy2G026270.1 or CsGy2G026330.1 or CsGy2G026260.1 or CsGy2G026350.1 or CsGy2G026360.1 or CsGy6G007150.1 or CsGy6G007170.1 or CsGy6G027950.1 or CsGy2G026270.1 or CsGy6G027950.1 or CsGy6G027940.1 or CsGy6G027950.1 or CsGy6G031100.1 or CsGy7G000280.1 or CsGy5G025950.1 or CsGy6G003790.1 or CsGy5G025950.1 or CsGy6G003790.1 or CsGy5G007880.1 or CsGy2G015280.1 or CsGy7G017240.1 or CsGy5G028960.1 or CsGy4G017590.1 or CsGy6G027940.1 or CsGy6G027930.1 or CsGy6G027950.1 or CsGy2G026260.1 or CsGy6G027920.1 or CsGy1G023220.1 or CsGy6G000610.1 or CsGy5G002570.1

10. lycopene epsilon cyclase (R06963_c), EC 1.14.-.-
   Lycopene => delta-Carotene  (cytosol)
   Genes: CsGy6G008710.1 or CsGy6G000610.1 or CsGy5G002570.1 or CsGy1G023220.1 or CsGy6G033220.1 or CsGy6G019300.1 or CsGy1G005970.1 or CsGy5G020970.1 or CsGy6G008710.1 or CsGy2G015280.1 or CsGy6G030930.1 or CsGy5G021450.1 or CsGy5G021480.1 or CsGy5G021500.1 or CsGy5G021450.1 or CsGy5G021450.1 or CsGy5G028960.1 or CsGy4G017590.1 or CsGy1G009070.1 or CsGy1G005120.1 or CsGy3G031870.1 or CsGy3G035100.1 or CsGy1G012000.1 or CsGy6G031100.1 or CsGy7G000280.1 or CsGy6G030930.1 or CsGy6G007170.1 or CsGy6G027950.1 or CsGy6G027940.1 or CsGy2G026350.1 or CsGy6G007150.1 or CsGy2G026270.1 or CsGy2G026260.1 or CsGy6G027920.1 or CsGy6G027940.1 or CsGy6G027930.1 or CsGy6G027950.1 or CsGy6G027920.1 or CsGy6G007170.1 or CsGy2G026350.1 or CsGy2G026270.1 or CsGy2G026360.1 or CsGy6G027940.1 or CsGy6G027950.1 or CsGy6G027930.1 or CsGy6G007170.1 or CsGy6G027920.1 or CsGy2G026350.1 or CsGy2G026330.1 or CsGy2G026270.1 or CsGy2G026260.1 or CsGy6G027940.1 or CsGy6G027930.1 or CsGy6G027950.1 or CsGy6G027920.1 or CsGy6G007170.1 or CsGy2G026270.1 or CsGy2G026330.1 or CsGy2G026350.1 or CsGy2G026260.1 or CsGy2G026360.1 or CsGy6G007150.1 or CsGy6G027940.1 or CsGy6G027930.1 or CsGy6G027950.1 or CsGy6G007170.1 or CsGy6G027920.1 or CsGy2G026270.1 or CsGy2G026260.1 or CsGy2G026350.1 or CsGy6G007150.1 or CsGy2G026360.1 or CsGy6G027950.1 or CsGy6G027940.1 or CsGy6G027930.1 or CsGy6G007170.1 or CsGy6G027920.1 or CsGy2G026270.1 or CsGy2G026330.1 or CsGy2G026260.1 or CsGy2G026350.1 or CsGy2G026360.1 or CsGy6G007150.1 or CsGy6G007170.1 or CsGy6G027950.1 or CsGy2G026270.1 or CsGy6G027950.1 or CsGy6G027940.1 or CsGy6G027950.1 or CsGy6G031100.1 or CsGy7G000280.1 or CsGy5G025950.1 or CsGy6G003790.1 or CsGy5G025950.1 or CsGy6G003790.1 or CsGy5G007880.1 or CsGy2G015280.1 or CsGy7G017240.1 or CsGy5G028960.1 or CsGy4G017590.1 or CsGy6G027940.1 or CsGy6G027930.1 or CsGy6G027950.1 or CsGy2G026260.1 or CsGy6G027920.1 or CsGy1G023220.1 or CsGy6G000610.1 or CsGy5G002570.1

11. lycopene beta cyclase (LYC) (R06962_c), EC 1.14.-.-
   delta-Carotene => alpha-Carotene  (cytosol)
   Genes: CsGy6G008710.1 or CsGy6G000610.1 or CsGy5G002570.1 or CsGy1G023220.1 or CsGy6G033220.1 or CsGy6G019300.1 or CsGy1G005970.1 or CsGy5G020970.1 or CsGy6G008710.1 or CsGy2G015280.1 or CsGy6G030930.1 or CsGy5G021450.1 or CsGy5G021480.1 or CsGy5G021500.1 or CsGy5G021450.1 or CsGy5G021450.1 or CsGy5G028960.1 or CsGy4G017590.1 or CsGy1G009070.1 or CsGy1G005120.1 or CsGy3G031870.1 or CsGy3G035100.1 or CsGy1G012000.1 or CsGy6G031100.1 or CsGy7G000280.1 or CsGy6G030930.1 or CsGy6G007170.1 or CsGy6G027950.1 or CsGy6G027940.1 or CsGy2G026350.1 or CsGy6G007150.1 or CsGy2G026270.1 or CsGy2G026260.1 or CsGy6G027920.1 or CsGy6G027940.1 or CsGy6G027930.1 or CsGy6G027950.1 or CsGy6G027920.1 or CsGy6G007170.1 or CsGy2G026350.1 or CsGy2G026270.1 or CsGy2G026360.1 or CsGy6G027940.1 or CsGy6G027950.1 or CsGy6G027930.1 or CsGy6G007170.1 or CsGy6G027920.1 or CsGy2G026350.1 or CsGy2G026330.1 or CsGy2G026270.1 or CsGy2G026260.1 or CsGy6G027940.1 or CsGy6G027930.1 or CsGy6G027950.1 or CsGy6G027920.1 or CsGy6G007170.1 or CsGy2G026270.1 or CsGy2G026330.1 or CsGy2G026350.1 or CsGy2G026260.1 or CsGy2G026360.1 or CsGy6G007150.1 or CsGy6G027940.1 or CsGy6G027930.1 or CsGy6G027950.1 or CsGy6G007170.1 or CsGy6G027920.1 or CsGy2G026270.1 or CsGy2G026260.1 or CsGy2G026350.1 or CsGy6G007150.1 or CsGy2G026360.1 or CsGy6G027950.1 or CsGy6G027940.1 or CsGy6G027930.1 or CsGy6G007170.1 or CsGy6G027920.1 or CsGy2G026270.1 or CsGy2G026330.1 or CsGy2G026260.1 or CsGy2G026350.1 or CsGy2G026360.1 or CsGy6G007150.1 or CsGy6G007170.1 or CsGy6G027950.1 or CsGy2G026270.1 or CsGy6G027950.1 or CsGy6G027940.1 or CsGy6G027950.1 or CsGy6G031100.1 or CsGy7G000280.1 or CsGy5G025950.1 or CsGy6G003790.1 or CsGy5G025950.1 or CsGy6G003790.1 or CsGy5G007880.1 or CsGy2G015280.1 or CsGy7G017240.1 or CsGy5G028960.1 or CsGy4G017590.1 or CsGy6G027940.1 or CsGy6G027930.1 or CsGy6G027950.1 or CsGy2G026260.1 or CsGy6G027920.1 or CsGy1G023220.1 or CsGy6G000610.1 or CsGy5G002570.1

12. lycopene epsilon cyclase (R06960_c), EC 1.14.-.-
   Neurosporene => alpha-Zeacarotene  (cytosol)
   Genes: CsGy6G008710.1 or CsGy6G000610.1 or CsGy5G002570.1 or CsGy1G023220.1 or CsGy6G033220.1 or CsGy6G019300.1 or CsGy1G005970.1 or CsGy5G020970.1 or CsGy6G008710.1 or CsGy2G015280.1 or CsGy6G030930.1 or CsGy5G021450.1 or CsGy5G021480.1 or CsGy5G021500.1 or CsGy5G021450.1 or CsGy5G021450.1 or CsGy5G028960.1 or CsGy4G017590.1 or CsGy1G009070.1 or CsGy1G005120.1 or CsGy3G031870.1 or CsGy3G035100.1 or CsGy1G012000.1 or CsGy6G031100.1 or CsGy7G000280.1 or CsGy6G030930.1 or CsGy6G007170.1 or CsGy6G027950.1 or CsGy6G027940.1 or CsGy2G026350.1 or CsGy6G007150.1 or CsGy2G026270.1 or CsGy2G026260.1 or CsGy6G027920.1 or CsGy6G027940.1 or CsGy6G027930.1 or CsGy6G027950.1 or CsGy6G027920.1 or CsGy6G007170.1 or CsGy2G026350.1 or CsGy2G026270.1 or CsGy2G026360.1 or CsGy6G027940.1 or CsGy6G027950.1 or CsGy6G027930.1 or CsGy6G007170.1 or CsGy6G027920.1 or CsGy2G026350.1 or CsGy2G026330.1 or CsGy2G026270.1 or CsGy2G026260.1 or CsGy6G027940.1 or CsGy6G027930.1 or CsGy6G027950.1 or CsGy6G027920.1 or CsGy6G007170.1 or CsGy2G026270.1 or CsGy2G026330.1 or CsGy2G026350.1 or CsGy2G026260.1 or CsGy2G026360.1 or CsGy6G007150.1 or CsGy6G027940.1 or CsGy6G027930.1 or CsGy6G027950.1 or CsGy6G007170.1 or CsGy6G027920.1 or CsGy2G026270.1 or CsGy2G026260.1 or CsGy2G026350.1 or CsGy6G007150.1 or CsGy2G026360.1 or CsGy6G027950.1 or CsGy6G027940.1 or CsGy6G027930.1 or CsGy6G007170.1 or CsGy6G027920.1 or CsGy2G026270.1 or CsGy2G026330.1 or CsGy2G026260.1 or CsGy2G026350.1 or CsGy2G026360.1 or CsGy6G007150.1 or CsGy6G007170.1 or CsGy6G027950.1 or CsGy2G026270.1 or CsGy6G027950.1 or CsGy6G027940.1 or CsGy6G027950.1 or CsGy6G031100.1 or CsGy7G000280.1 or CsGy5G025950.1 or CsGy6G003790.1 or CsGy5G025950.1 or CsGy6G003790.1 or CsGy5G007880.1 or CsGy2G015280.1 or CsGy7G017240.1 or CsGy5G028960.1 or CsGy4G017590.1 or CsGy6G027940.1 or CsGy6G027930.1 or CsGy6G027950.1 or CsGy2G026260.1 or CsGy6G027920.1 or CsGy1G023220.1 or CsGy6G000610.1 or CsGy5G002570.1

13. zeta-carotene desaturase (ZDS1) / carotene 7,8-desaturase (R06961_c), EC 1.14.99.30
   alpha-Zeacarotene => delta-Carotene  (cytosol)
   Genes: CsGy1G032330.1

14. 4-diphosphocytidyl-2-C-methyl-D-erythritol kinase (CMK) (CDPMEK) (R05634_c), EC 2.7.1.148
   4-(Cytidine 5'-diphospho)-2-C-methyl-D-erythritol + ATP_c => 2-Phospho-4-(cytidine 5'-diphospho)-2-C-methyl-D-erythritol + ADP_c  (cytosol)
   Genes: CsGy1G028750.1

15. 1-deoxy-D-xylulose 5-phosphate synthase, putative / 1-deoxyxylulose-5-phosphate synthase, putative / DXP-synthase, putative (R05636_c), EC 2.2.1.7
   Pyruvate_c + (2R)-2-Hydroxy-3-(phosphonooxy)-propanal_c => 1-Deoxy-D-xylulose 5-phosphate + CO2_c  (cytosol)
   Genes: CsGy6G005250.1 or CsGy3G006940.1 or CsGy1G019730.1 or CsGy2G022960.1 or CsGy6G005250.1 or CsGy3G006940.1 or CsGy1G019730.1 or CsGy2G022960.1 or CsGy2G022960.1 or CsGy3G006940.1 or CsGy1G019730.1

16. 1-deoxy-D-xylulose 5-phosphate reductoisomerase (DXR) (R05688_c), EC 1.1.1.267
   1-Deoxy-D-xylulose 5-phosphate + NADPH + H+_c => 2-C-Methyl-D-erythritol 4-phosphate + NADP+  (cytosol)
   Genes: CsGy1G001470.1

17. GcpE protein; nuclear gene for chloroplast product (R05883_c), EC 1.17.4.3
   2-C-Methyl-D-erythritol 2,4-cyclodiphosphate + Protein dithiol => 1-Hydroxy-2-methyl-2-butenyl 4-diphosphate + Protein disulfide + H2O_c  (cytosol)
   Genes: CsGy1G012650.1

18. LytB family protein (R05884_c), EC 1.17.1.2
   1-Hydroxy-2-methyl-2-butenyl 4-diphosphate + NADPH + H+_c => Isopentenyl diphosphate + NADP+ + H2O_c  (cytosol)
   Genes: CsGy7G007690.1 or CsGy2G011960.1

19. isopentenyl-diphosphate delta-isomerase II / isopentenyl diphosphate:dimethylallyl diphosphate isomerase II (IPP2) (R01123_c), EC 5.3.3.2
   Isopentenyl diphosphate <=> Dimethylallyl diphosphate  (cytosol)
   Genes: CsGy1G031210.1 or CsGy2G007490.1 or CsGy2G007490.1 or CsGy1G031210.1

20. geranylgeranyl pyrophosphate synthase, putative / GGPP synthetase, putative / farnesyltranstransferase, putative (R01658_c), EC 2.5.1.29
   Dimethylallyl diphosphate + Isopentenyl diphosphate => Geranyl diphosphate + Pyrophosphate_c  (cytosol)
   Genes: CsGy2G015050.1 or CsGy6G026700.1 or CsGy2G015050.1 or CsGy6G026700.1

21. geranylgeranyl pyrophosphate synthase, putative / GGPP synthetase, putative / farnesyltranstransferase, putative (R02003_c), EC 2.5.1.29
   Geranyl diphosphate + Isopentenyl diphosphate => Pyrophosphate_c + trans,trans-Farnesyl diphosphate  (cytosol)
   Genes: CsGy2G015050.1 or CsGy6G026700.1 or CsGy2G015050.1 or CsGy6G026700.1

22. farnesyl-diphosphate farnesyltransferase 1 / squalene synthase 1 (SQS1) (R00702_c), EC 2.5.1.21
   2 trans,trans-Farnesyl diphosphate => Presqualene diphosphate + Pyrophosphate_c + H+_c  (cytosol)
   Genes: CsGy2G012720.1

23. 7-dehydrocholesterol reductase / 7-DHC reductase / sterol delta-7-reductase (ST7R) / dwarf5 protein (DWF5) (R01451_c), EC 1.3.1.21
   Cholesta-5,7-dien-3beta-ol + NADH + H+_c => Cholesterol + NAD+  (cytosol)
   Genes: CsGy7G020090.1

24. 3-hydroxy-3-methylglutaryl-CoA reductase 1 / HMG-CoA reductase 1 (HMG1) (R02082_c), EC 1.1.1.34
   (S)-3-Hydroxy-3-methylglutaryl-CoA + 2 NADPH + 2 H+_c => (R)-Mevalonate + CoA_c + 2 NADP+  (cytosol)
   Genes: CsGy6G020270.1 or CsGy7G002020.1 or CsGy6G009650.1 or CsGy6G009650.1 or CsGy7G002020.1 or CsGy6G020270.1

25. mevalonate kinase (R02245_c), EC 2.7.1.36
   ATP_c + (R)-Mevalonate => (R)-5-Phosphomevalonate + ADP_c  (cytosol)
   Genes: CsGy2G003910.1

26. GHMP kinase family protein (R03245_c), EC 2.7.4.2
   ATP_c + (R)-5-Phosphomevalonate => ADP_c + (R)-5-Diphosphomevalonate  (cytosol)
   Genes: CsGy3G043810.1

27. mevalonate diphosphate decarboxylase (MVD1) (R01121_c), EC 4.1.1.33
   (R)-5-Diphosphomevalonate + ATP_c => Isopentenyl diphosphate + ADP_c + Orthophosphate_c + CO2_c  (cytosol)
   Genes: CsGy5G025880.1 or CsGy5G025880.1

28. geranylgeranyl pyrophosphate synthase, putative / GGPP synthetase, putative / farnesyltranstransferase, putative (R02061_c), EC 2.5.1.29
   trans,trans-Farnesyl diphosphate + Isopentenyl diphosphate => Geranylgeranyl diphosphate + Pyrophosphate_c  (cytosol)
   Genes: CsGy2G015050.1 or CsGy6G026700.1 or CsGy2G015050.1 or CsGy6G026700.1

29. geranylgeranyl reductase (R02063_c), EC 1.3.1.-
   Geranylgeranyl diphosphate + 3 H+_c + 3 NADPH => Phytyl diphosphate + 3 NADP+  (cytosol)
   Genes: CsGy1G002350.1

30. farnesyl-diphosphate farnesyltransferase 1 / squalene synthase 1 (SQS1) (R02872_c), EC 2.5.1.21
   Presqualene diphosphate + NADPH + H+_c => Squalene + Pyrophosphate_c + NADP+  (cytosol)
   Genes: CsGy2G012720.1

31. squalene monooxygenase, putative / squalene epoxidase, putative (R02874_c), EC 1.14.99.7
   Squalene + Oxygen_c + NADPH + H+_c => (S)-2,3-Epoxysqualene + NADP+ + H2O_c  (cytosol)
   Genes: CsGy4G023370.1 or CsGy2G018160.1 or CsGy7G006180.1 or CsGy4G023370.1 or CsGy2G018160.1 or CsGy7G006180.1

32. lupeol synthase, putative / 2,3-oxidosqualene-triterpenoid cyclase, putative (R03200_c), EC 5.4.99.8
   (S)-2,3-Epoxysqualene => Cycloartenol  (cytosol)
   Genes: CsGy5G016070.1 or CsGy6G007190.1 or CsGy5G016110.1 or CsGy1G004480.1 or CsGy7G019990.1 or CsGy2G003540.1 or CsGy6G007190.1 or CsGy7G019990.1 or CsGy1G004480.1 or CsGy5G016070.1 or CsGy2G003540.1 or CsGy6G007190.1 or CsGy1G004480.1 or CsGy7G019990.1 or CsGy5G016070.1 or CsGy5G016070.1 or CsGy5G016070.1 or CsGy5G016070.1

33. SMT1 (STEROL METHYLTRANSFERASE 1) (R07481_c), EC 2.1.1.41
   Cycloartenol + S-Adenosyl-L-methionine => 24-Methylenecycloartanol + S-Adenosyl-L-homocysteine  (cytosol)
   Genes: CsGy3G027400.1 or CsGy3G027410.1

34. DWF1 (DIMINUTO 1), catalytic (R01457_c), EC 1.3.1.72
   Desmosterol + H+_c + NADPH => Cholesterol + NADP+  (cytosol)
   Genes: CsGy7G017150.1

35. DWF1 (DIMINUTO 1); catalytic (R07488_c), EC 1.3.1.72
   Isofucosterol + NADPH + H+_c => Sitosterol + NADP+  (cytosol)
   Genes: CsGy7G017150.1

36. CYP710A3 (cytochrome P450, family 710, subfamily A, polypeptide 3); oxygen binding  [SP:Q9ZV29_ARATH] (R07489_c)
   Sitosterol => Stigmasterol  (cytosol)
   Genes: CsGy6G035600.1 or CsGy6G035600.1 or CsGy6G035600.1 or CsGy6G035600.1

37. DWF1 (DIMINUTO 1); catalytic (R07493_c), EC 1.3.1.72
   24-Methylenecholesterol + NADPH + H+_c => Campesterol + NADP+  (cytosol)
   Genes: CsGy7G017150.1

38. DWF1 (DIMINUTO 1); catalytic (R07498_c), EC 1.3.1.72
   Zymosterol + NADPH + H+_c => 5alpha-Cholest-8-en-3beta-ol + NADP+  (cytosol)
   Genes: CsGy7G017150.1

39. DWF1 (DIMINUTO 1); catalytic (R07499_c), EC 1.3.1.72
   14-Demethyllanosterol + NADPH + H+_c => 4,4-Dimethyl-5alpha-cholesta-8-en-3beta-ol + NADP+  (cytosol)
   Genes: CsGy7G017150.1

40. DWF1 (DIMINUTO 1); catalytic (R07507_c), EC 1.3.1.72
   7-Dehydrodesmosterol + NADPH + H+_c => Cholesta-5,7-dien-3beta-ol + NADP+  (cytosol)
   Genes: CsGy7G017150.1

41. SMO2-2 (sterol 4-alpha-methyl-oxidase 2); C-4 methylsterol oxidase (R07509_c), EC 1.14.13.72
   14-Demethyllanosterol + 3 NADPH + 3 H+_c + 3 Oxygen_c => 4alpha-Methylzymosterol-4-carboxylate + 3 NADP+ + 4 H2O_c  (cytosol)
   Genes: CsGy1G022860.1

42. STE1 (STEROL 1); C-5 sterol desaturase (R07486_c), EC 1.14.21.6
   delta7-Avenasterol => 5-Dehydroavenasterol  (cytosol)
   Genes: CsGy4G017510.1

43. DWF5 (DWARF 5); sterol delta7 reductase (R07487_c), EC 1.3.1.21
   5-Dehydroavenasterol => Isofucosterol  (cytosol)
   Genes: CsGy7G020090.1

44. STE1 (STEROL 1); C-5 sterol desaturase (R07491_c), EC 1.14.21.6
   Episterol => 5-Dehydroepisterol  (cytosol)
   Genes: CsGy4G017510.1

45. DWF5 (DWARF 5); sterol delta7 reductase (R07492_c), EC 1.3.1.21
   5-Dehydroepisterol => 24-Methylenecholesterol  (cytosol)
   Genes: CsGy7G020090.1

46. VTE1 (VITAMIN E DEFICIENT 1)  [SP:Q0WW11_ARATH TOCC_ARATH] (R07502_c)
   2,3-Dimethyl-5-phytylquinol => gamma-Tocopherol  (cytosol)
   Genes: CsGy2G022100.1

47. VTE1 (VITAMIN E DEFICIENT 1)  [SP:Q0WW11_ARATH TOCC_ARATH] (R07503_c)
   2-Methyl-6-phytylquinol => delta-Tocopherol  (cytosol)
   Genes: CsGy2G022100.1

48. G-TMT (GAMMA-TOCOPHEROL METHYLTRANSFERASE) (R07504_c), EC 2.1.1.95
   delta-Tocopherol + S-Adenosyl-L-methionine => beta-Tocopherol + S-Adenosyl-L-homocysteine  (cytosol)
   Genes: CsGy2G026840.1